Polycyclic aromatic hydrocarbon degradation - Bordetella pertussis CS
KEGG pathway bpc00624
Organism: Bordetella pertussis CS (Prokaryotes > Bacteria > Betaproteobacteria > Bordetella)
Derived from the reference map by orthology, which does not show that the pathway is active here.
Class: Metabolism > Xenobiotics biodegradation and metabolism

## Reactions
- 4,5-Dihydroxyphthalate => 3,4-Dihydroxybenzoate. 4,5-Dihydroxyphthalate <=> 3,4-Dihydroxybenzoate + CO2 (R01635, EC 4.1.1.55). Catalysed by 4,5-dihydroxyphthalate decarboxylase: BPTD_0690.
- 4-Hydroxyphthalate => 3-Hydroxybenzoate. 4-Hydroxyphthalate <=> 3-Hydroxybenzoate + CO2 (R05375, EC 4.1.1.55). Catalysed by 4,5-dihydroxyphthalate decarboxylase: BPTD_0690.
